One subsystem of Path2Models BMID000000141391, a genome-scale metabolic model of Rhodobacter capsulatus (strain ATCC BAA-309 / NBRC 16581 / SB1003): 18 reactions and 17 genes.
The model assigns no subsystems; reactions are grouped by the KEGG pathway of their KEGG reaction, so a group may be only a fragment of its pathway. Arrows are two-way because the pipeline did not curate directions.

1. Biotinyl-5'-AMP:apo-[carboxylase] ligase (AMP-forming), EC 6.3.4.10, 6.3.4.11, 6.3.4.15, 6.3.4.9
   H(+) + AMP + Holo-[carboxylase] <-> biotinyl-5'-AMP + Apo-[carboxylase]  (intracellular)
   Genes: RCAP_RS07620 or RCAP_RS18115
   KEGG R05145

2. biotin:CoA ligase (AMP-forming), EC 6.2.1.11, 6.3.4.10, 6.3.4.11, 6.3.4.15, 6.3.4.9
   H(+) + ATP + biotin <-> diphosphate(3-) + biotinyl-5'-AMP  (intracellular)
   Genes: RCAP_RS07620 or RCAP_RS18115
   KEGG R01074

3. 6-Carboxyhyxanoate:CoA ligase (AMP-forming), EC 6.2.1.14
   diphosphate(3-) + AMP + pimeloyl-CoA(5-) <-> CoA + pimelate(2-) + ATP  (intracellular)
   Genes: MetaCyc_GJIY_3408_MONOMER
   KEGG R03209

4. 7,8-Diaminononanoate:carbon-dioxide cyclo-ligase, EC 6.3.3.3
   3 H(+) + dethiobiotin(1-) + ADP + phosphate <-> 7,8-diaminononanoate cation + CO(2) + ATP  (intracellular)
   Genes: bioD or MetaCyc_GJIY_3409_MONOMER
   KEGG R03182

5. 6-Carboxyhexanoyl-CoA:L-alanine C-carboxyhexanoyltransferase (decarboxylating), EC 2.3.1.47
   H(+) + L-alanine zwitterion + pimeloyl-CoA(5-) <-> 8-amino-7-oxononanoic acid zwitterion + CoA + CO(2)  (intracellular)
   Genes: RCAP_RS16620 or MetaCyc_GJIY_3408_MONOMER
   KEGG R03210

6. S-Adenosyl-L-methionine:8-amino-7-oxononanoate aminotransferase, EC 2.6.1.62
   8-amino-7-oxononanoic acid zwitterion + S-adenosyl-L-methionine <-> 7,8-diaminononanoate cation + S-adenosyl-4-methylthio-2-oxobutanoate  (intracellular)
   Genes: bioA or MetaCyc_GJIY_3410_MONOMER
   KEGG R03231

7. RXN-11484.c, EC 2.3.1.47
   8-amino-7-oxononanoic acid zwitterion + CO(2) + holo-[acyl-carrier protein] <-> Pimelyl-[acyl-carrier protein] + L-alanine zwitterion  (intracellular)
   Genes: RCAP_RS16620
   KEGG R10124

8. pimelyl-[acyl-carrier protein] methyl ester hydrolase, EC 3.1.1.85
   Pimelyl-[acyl-carrier protein] + methanol <-> Pimelyl-[acyl-carrier protein] methyl ester + H2O  (intracellular)
   Genes: RCAP_RS16635
   KEGG R09725

9. pimelyl-[acyl-carrier protein]-methyl-ester:NADP+ oxidoreductase, EC 1.3.1.10
   H(+) + NADPH + Enoylpimeloyl-[acp] methyl ester <-> Pimelyl-[acyl-carrier protein] methyl ester + NADP(+)  (intracellular)
   Genes: fabI or RCAP_RS13210 or fabI
   KEGG R10122

10. 3-hydroxyglutaryl-[acp]-methyl-ester:NADP+ oxidoreductase, EC 1.1.1.100
   H(+) + NADPH + 3-Ketoglutaryl-[acp] methyl ester <-> NADP(+) + 3-Hydroxyglutaryl-[acp] methyl ester  (intracellular)
   Genes: fabG
   KEGG R10116

11. 3-hydroxyglutaryl-[acp]-methyl-ester hydro-lyase, EC 4.2.1.59
   H2O + Enoylglutaryl-[acp] methyl ester <-> 3-Hydroxyglutaryl-[acp] methyl ester  (intracellular)
   Genes: fabZ
   KEGG R10117

12. glutaryl-[acp]-methyl-ester:NADP+ oxidoreductase, EC 1.3.1.10
   H(+) + NADPH + Enoylglutaryl-[acp] methyl ester <-> NADP(+) + Glutaryl-[acp] methyl ester  (intracellular)
   Genes: fabI or RCAP_RS13210 or fabI
   KEGG R10118

13. glutaryl-[acp]-methyl-ester:malonyl-[acyl-carrier protein] C-acyltransferase (decarboxylating), EC 2.3.1.179, 2.3.1.41
   CO(2) + holo-[acyl-carrier protein] + 3-Ketopimeloyl-[acp] methyl ester <-> carboxyacetyl-[acyl-carrier protein] + Glutaryl-[acp] methyl ester  (intracellular)
   Genes: fabB or fabF
   KEGG R10119

14. S-adenosyl-L-methionine:malonyl-CoA O-methyltransferase, EC 2.1.1.197
   H(+) + S-adenosyl-L-homocysteine + Malonyl-[acp] methyl ester <-> S-adenosyl-L-methionine + carboxyacetyl-[acyl-carrier protein]  (intracellular)
   Genes: RCAP_RS16640
   KEGG R09543

15. dethiobiotin:sulfur sulfurtransferase, EC 2.8.1.6
   2 H(+) + dethiobiotin(1-) + 2 S-adenosyl-L-methionine + 2 e(-) + a sulfur acceptor <-> biotin + 2 5'-deoxyadenosine + 2 L-methionine zwitterion  (intracellular)
   Genes: bioB
   KEGG R01078

16. malonyl-[acyl-carrier protein]-methyl-ester:malonyl-[acyl-carrier protein] C-acyltransferase, EC 2.3.1.179, 2.3.1.41
   CO(2) + holo-[acyl-carrier protein] + 3-Ketoglutaryl-[acp] methyl ester <-> carboxyacetyl-[acyl-carrier protein] + Malonyl-[acp] methyl ester  (intracellular)
   Genes: fabB or fabF
   KEGG R10115

17. 3-hydroxypimeloyl-[acp]-methyl-ester:NADP+ oxidoreductase, EC 1.1.1.100
   H(+) + NADPH + 3-Ketopimeloyl-[acp] methyl ester <-> NADP(+) + 3-Hydroxypimeloyl-[acp] methyl ester  (intracellular)
   Genes: fabG
   KEGG R10120

18. 3-hydroxypimeloyl-[acp]-methyl-ester hydro-lyase, EC 4.2.1.59
   H2O + Enoylpimeloyl-[acp] methyl ester <-> 3-Hydroxypimeloyl-[acp] methyl ester  (intracellular)
   Genes: fabZ
   KEGG R10121

Subsystem: Biotin metabolism